One subsystem of Path2Models BMID000000142005, a genome-scale metabolic model of Myxococcus fulvus (strain ATCC BAA-855 / HW-1): 19 reactions and 37 genes.
The model assigns no subsystems; reactions are grouped by the KEGG pathway of their KEGG reaction, so a group may be only a fragment of its pathway. Arrows are two-way because the pipeline did not curate directions.

reaction | equation | compartment | EC | gene rule | PMID
6-phospho-D-gluconate:NADP+ 2-oxidoreductase (decarboxylating) | CO(2) + D-ribulose 5-phosphate(2-) + NADPH ⇌ 6-phosphonatooxy-D-gluconate + NADP(+) | intracellular | 1.1.1.-, 1.1.1.44 | LILAB_03920 or MetaCyc_GJEO_779_MONOMER | -
D-glucose-6-phosphate:NADP+ 1-oxidoreductase | H(+) + 6-O-phosphono-D-glucono-1,5-lactone + NADPH ⇌ NADP(+) + beta-D-glucose 6-phosphate(2-) | intracellular | 1.1.1.49 | LILAB_03910 or MetaCyc_GJEO_777_MONOMER | -
Isocitrate:NADP+ oxidoreductase (decarboxylating) | CO(2) + 2-oxoglutarate + NADPH ⇌ NADP(+) + isocitrate(3-) | intracellular | 1.1.1.42 | LILAB_25670 or LILAB_14785 | -
glutathione:NADP+ oxidoreductase | H(+) + glutathione disulfide(2-) + NADPH ⇌ NADP(+) + 2 glutathione | intracellular | 1.6.4.2, 1.8.1.7 | LILAB_19285 or MetaCyc_GJEO_3854_MONOMER | -
glutathione:hydrogen-peroxide oxidoreductase | hydrogen peroxide + 2 glutathione ⇌ glutathione disulfide(2-) + 2 H2O | intracellular | 1.11.1.9 | LILAB_10945 or LILAB_19635 or MetaCyc_GJEO_2182_MONOMER or MetaCyc_GJEO_3924_MONOMER | -
glutathione:lipid-hydroperoxide oxidoreductase | lipid + glutathione disulfide(2-) + 2 H2O ⇌ alkyl hydroperoxide + 2 glutathione | intracellular | 1.11.1.12 | MetaCyc_GJEO_2182_MONOMER or MetaCyc_GJEO_3924_MONOMER | -
gamma-L-glutamyl-L-cysteine:glycine ligase (ADP-forming) | H(+) + glutathione + ADP + phosphate ⇌ glycine + ATP + L-gamma-glutamyl-L-cysteinate(1-) | intracellular | 6.3.2.3 | LILAB_08655 or MetaCyc_GJEO_1719_MONOMER | -
L-glutamate:L-cysteine gamma-ligase (ADP-forming) | H(+) + L-gamma-glutamyl-L-cysteinate(1-) + ADP + phosphate ⇌ ATP + L-cysteine zwitterion + L-glutamate | intracellular | 6.3.2.2 | LILAB_17220 or MetaCyc_GJEO_466_MONOMER or MetaCyc_GJEO_3430_MONOMER | -
L-cysteinylglycine dipeptidase | H2O + L-cysteinylglycine ⇌ glycine + L-cysteine zwitterion | intracellular | 3.4.11.1, 3.4.11.2, 3.4.11.23, 3.4.13.-, 3.4.13.18, 3.4.13.3 | LILAB_05585 or LILAB_32740 or MetaCyc_GJEO_6562_MONOMER | -
R04951 | H2O + R-S-Cysteinylglycine ⇌ S-alkyl-L-cysteine + glycine | intracellular | 3.4.11.1, 3.4.11.2, 3.4.11.23, 3.4.13.- | LILAB_05585 or LILAB_32740 | -
(5-Glutamyl)-peptide:amino-acid 5-glutamyltransferase | H2O + R-S-Glutathione ⇌ H(+) + R-S-Cysteinylglycine + L-glutamate | intracellular | 2.3.2.2 | LILAB_01875 | -
glutathione gamma-glutamylaminopeptidase | H2O + glutathione ⇌ L-cysteinylglycine + L-glutamate | intracellular | 2.3.2.2, 3.4.11.4, 3.4.19.13 | LILAB_01875 | -
glutathione:L-amino-acid 5-glutamyltransferase | H(+) + an L-amino acid + glutathione ⇌ 5-L-glutamyl amino acid + L-cysteinylglycine | intracellular | 2.3.2.2 | LILAB_01875 or MetaCyc_GJEO_372_MONOMER | -
(5-L-Glutamyl)-L-amino-acid 5-glutamyltransferase (cyclizing) | H(+) + an L-amino acid + 5-oxo-L-prolinate ⇌ 5-L-glutamyl amino acid | intracellular | 2.3.2.4 | - | -
5-oxo-L-proline amidohydrolase (ATP-hydrolysing) | 2 H2O + ATP + 5-oxo-L-prolinate ⇌ H(+) + ADP + L-glutamate + phosphate | intracellular | 3.5.2.9 | - | -
RX:glutathione R-transferase | hexyl group + R-S-Glutathione ⇌ glutathione + RX | intracellular | 2.5.1.18 | LILAB_01600 or LILAB_04355 or LILAB_04440 or LILAB_06090 or LILAB_08285 or LILAB_12505 or LILAB_15630 or LILAB_22640 or LILAB_26155 or LILAB_26395 or LILAB_28295 | -
S-adenosylmethioninamine:spermidine 3-aminopropyltransferase | H(+) + 5'-S-methyl-5'-thioadenosine + spermine(4+) ⇌ spermidine(3+) + S-adenosylmethioninaminium | intracellular | 2.5.1.16, 2.5.1.22 | LILAB_02690 or LILAB_34910 or MetaCyc_GJEO_6731_MONOMER | -
S-adenosylmethioninamine:putrescine 3-aminopropyltransferase | H(+) + spermidine(3+) + 5'-S-methyl-5'-thioadenosine ⇌ putrescine + S-adenosylmethioninaminium | intracellular | 2.5.1.16 | LILAB_02690 or LILAB_34910 or MetaCyc_GJEO_6731_MONOMER or MetaCyc_GJEO_533_MONOMER | -
S-adenosylmethioninamine:cadaverine 3-aminopropyltransferase | H(+) + 5'-S-methyl-5'-thioadenosine + aminopropylcadaverine ⇌ S-adenosylmethioninaminium + cadaverine | intracellular | 2.5.1.16 | LILAB_02690 or LILAB_34910 | -

Subsystem: Glutathione metabolism